A KEGG organism pathway
Organism: Lacrimispora xylanolytica (Prokaryotes > Bacteria > Clostridia > Lacrimispora) (part 1 of 2)
Genes are placed on KEGG's reference pathway by orthology. The organism may not use every step.

[Reaction sequence 1]
1. Pyruvate <=> (S)-2-Acetolactate. (S)-2-Acetolactate + CO2 <=> 2 Pyruvate (R00226, EC 2.2.1.6). Catalysed by acetolactate synthase I/II/III large subunit: OW255_03280, ilvB (OW255_17775); acetolactate synthase I/III small subunit: ilvN (OW255_09895).
2. (S)-2-Acetolactate <=> 3-Hydroxy-3-methyl-2-oxobutanoic acid (R05071, EC 1.1.1.86). Catalysed by ketol-acid reductoisomerase: ilvC (OW255_09900).
3. 3-Hydroxy-3-methyl-2-oxobutanoic acid <=> (R)-2,3-Dihydroxy-3-methylbutanoate. (R)-2,3-Dihydroxy-3-methylbutanoate + NADP+ <=> 3-Hydroxy-3-methyl-2-oxobutanoic acid + NADPH + H+ (R04440, EC 1.1.1.86). Catalysed by ketol-acid reductoisomerase: ilvC.
- Alternative to steps 2-3: (S)-2-Acetolactate => (R)-2,3-Dihydroxy-3-methylbutanoate. (R)-2,3-Dihydroxy-3-methylbutanoate + NADP+ <=> (S)-2-Acetolactate + NADPH + H+ (R04439, EC 1.1.1.86). Catalysed by ketol-acid reductoisomerase: ilvC.
4. (R)-2,3-Dihydroxy-3-methylbutanoate <=> 3-Methyl-2-oxobutanoic acid. (R)-2,3-Dihydroxy-3-methylbutanoate <=> 3-Methyl-2-oxobutanoic acid + H2O (R04441, EC 4.2.1.9). Catalysed by dihydroxy-acid dehydratase: ilvD (OW255_17780).
5. 3-Methyl-2-oxobutanoic acid <=> L-Valine. L-Valine + 2-Oxoglutarate <=> 3-Methyl-2-oxobutanoic acid + L-Glutamate (R01214, EC 2.6.1.42). Catalysed by branched-chain amino acid aminotransferase: OW255_09295.
6. New starting compound: 2-Oxobutanoate <=> (S)-2-Aceto-2-hydroxybutanoate. Pyruvate + 2-Oxobutanoate <=> (S)-2-Aceto-2-hydroxybutanoate + CO2 (R08648, EC 2.2.1.6). Catalysed by acetolactate synthase I/II/III large subunit: OW255_03280, ilvB; acetolactate synthase I/III small subunit: ilvN.
7. (S)-2-Aceto-2-hydroxybutanoate <=> (R)-3-Hydroxy-3-methyl-2-oxopentanoate (R05069, EC 1.1.1.86). Catalysed by ketol-acid reductoisomerase: ilvC.
8. (R)-3-Hydroxy-3-methyl-2-oxopentanoate <=> (R)-2,3-Dihydroxy-3-methylpentanoate. (R)-2,3-Dihydroxy-3-methylpentanoate + NADP+ <=> (R)-3-Hydroxy-3-methyl-2-oxopentanoate + NADPH + H+ (R05068, EC 1.1.1.86). Catalysed by ketol-acid reductoisomerase: ilvC.
9. (R)-2,3-Dihydroxy-3-methylpentanoate <=> (S)-3-Methyl-2-oxopentanoic acid. (R)-2,3-Dihydroxy-3-methylpentanoate <=> (S)-3-Methyl-2-oxopentanoic acid + H2O (R05070, EC 4.2.1.9). Catalysed by dihydroxy-acid dehydratase: ilvD.
10. (S)-3-Methyl-2-oxopentanoic acid <=> L-Isoleucine. L-Isoleucine + 2-Oxoglutarate <=> (S)-3-Methyl-2-oxopentanoic acid + L-Glutamate (R02199, EC 2.6.1.42). Catalysed by branched-chain amino acid aminotransferase: OW255_09295.

[Reaction sequence 2]
1. D-Glyceraldehyde 3-phosphate + Pyruvate <=> 1-Deoxy-D-xylulose 5-phosphate. Pyruvate + D-Glyceraldehyde 3-phosphate <=> 1-Deoxy-D-xylulose 5-phosphate + CO2 (R05636, EC 2.2.1.7). Catalysed by 1-deoxy-D-xylulose-5-phosphate synthase: OW255_15430, dxs (OW255_16190).
2. 1-Deoxy-D-xylulose 5-phosphate <=> 2-C-Methyl-D-erythritol 4-phosphate. 2-C-Methyl-D-erythritol 4-phosphate + NADP+ <=> 1-Deoxy-D-xylulose 5-phosphate + NADPH + H+ (R05688, EC 1.1.1.267). Catalysed by 1-deoxy-D-xylulose-5-phosphate reductoisomerase: OW255_11825.
3. 2-C-Methyl-D-erythritol 4-phosphate <=> 4-(Cytidine 5'-diphospho)-2-C-methyl-D-erythritol. 2-C-Methyl-D-erythritol 4-phosphate + CTP <=> 4-(Cytidine 5'-diphospho)-2-C-methyl-D-erythritol + Diphosphate (R05633, EC 2.7.7.60). Catalysed by 2-C-methyl-D-erythritol 4-phosphate cytidylyltransferase: OW255_00765, ispD (OW255_03460).
4. 4-(Cytidine 5'-diphospho)-2-C-methyl-D-erythritol <=> 2-Phospho-4-(cytidine 5'-diphospho)-2-C-methyl-D-erythritol. 4-(Cytidine 5'-diphospho)-2-C-methyl-D-erythritol + ATP <=> 2-Phospho-4-(cytidine 5'-diphospho)-2-C-methyl-D-erythritol + ADP (R05634, EC 2.7.1.148). Catalysed by 4-diphosphocytidyl-2-C-methyl-D-erythritol kinase: ispE (OW255_18375).
5. 2-Phospho-4-(cytidine 5'-diphospho)-2-C-methyl-D-erythritol <=> 2-C-Methyl-D-erythritol 2,4-cyclodiphosphate. 2-Phospho-4-(cytidine 5'-diphospho)-2-C-methyl-D-erythritol <=> 2-C-Methyl-D-erythritol 2,4-cyclodiphosphate + CMP (R05637, EC 4.6.1.12). Catalysed by 2-C-methyl-D-erythritol 2,4-cyclodiphosphate synthase: ispF (OW255_14325).
6. 2-C-Methyl-D-erythritol 2,4-cyclodiphosphate <=> 1-Hydroxy-2-methyl-2-butenyl 4-diphosphate. 2-C-Methyl-D-erythritol 2,4-cyclodiphosphate + 2 Reduced ferredoxin <=> 1-Hydroxy-2-methyl-2-butenyl 4-diphosphate + H2O + 2 Oxidized ferredoxin (R08689, EC 1.17.7.1). Catalysed by (E)-4-hydroxy-3-methylbut-2-enyl-diphosphate synthase: ispG (OW255_11815). Alternatively: 1-Hydroxy-2-methyl-2-butenyl 4-diphosphate + H2O + Oxidized flavodoxin <=> 2-C-Methyl-D-erythritol 2,4-cyclodiphosphate + Reduced flavodoxin (R10859, EC 1.17.7.3). Catalysed by (E)-4-hydroxy-3-methylbut-2-enyl-diphosphate synthase: ispG.
7. 1-Hydroxy-2-methyl-2-butenyl 4-diphosphate <=> Isopentenyl diphosphate. 1-Hydroxy-2-methyl-2-butenyl 4-diphosphate + 2 Reduced ferredoxin + 2 H+ <=> Isopentenyl diphosphate + 2 Oxidized ferredoxin + H2O (R05884, EC 1.17.7.4). Catalysed by 4-hydroxy-3-methylbut-2-en-1-yl diphosphate reductase: ispH (OW255_05495).
8. Isopentenyl diphosphate <=> Dimethylallyl diphosphate (R01123, EC 5.3.3.2). Catalysed by isopentenyl-diphosphate Delta-isomerase: idi (OW255_11110).

[Reaction sequence 3]
1. L-Aspartate <=> 4-Phospho-L-aspartate. ATP + L-Aspartate <=> ADP + 4-Phospho-L-aspartate (R00480, EC 2.7.2.4). Catalysed by aspartate kinase: OW255_03405, OW255_05470.
2. 4-Phospho-L-aspartate <=> L-Aspartate 4-semialdehyde. L-Aspartate 4-semialdehyde + Orthophosphate + NADP+ <=> 4-Phospho-L-aspartate + NADPH + H+ (R02291, EC 1.2.1.11). Catalysed by aspartate-semialdehyde dehydrogenase: asd (OW255_11710).
3. L-Aspartate 4-semialdehyde <=> (2S,4S)-4-Hydroxy-2,3,4,5-tetrahydrodipicolinate. L-Aspartate 4-semialdehyde + Pyruvate <=> (2S,4S)-4-Hydroxy-2,3,4,5-tetrahydrodipicolinate + H2O (R10147, EC 4.3.3.7). Catalysed by 4-hydroxy-tetrahydrodipicolinate synthase: dapA (OW255_05695), dapA (OW255_12965), dapA (OW255_19855).
4. (2S,4S)-4-Hydroxy-2,3,4,5-tetrahydrodipicolinate <=> 2,3,4,5-Tetrahydrodipicolinate. 2,3,4,5-Tetrahydrodipicolinate + NAD+ + H2O <=> (2S,4S)-4-Hydroxy-2,3,4,5-tetrahydrodipicolinate + NADH + H+ (R04198, EC 1.17.1.8). Catalysed by 4-hydroxy-tetrahydrodipicolinate reductase: dapB (OW255_12960). Alternatively: 2,3,4,5-Tetrahydrodipicolinate + NADP+ + H2O <=> (2S,4S)-4-Hydroxy-2,3,4,5-tetrahydrodipicolinate + NADPH + H+ (R04199, EC 1.17.1.8). Catalysed by 4-hydroxy-tetrahydrodipicolinate reductase: dapB.
5. 2,3,4,5-Tetrahydrodipicolinate <=> LL-2,6-Diaminoheptanedioate. LL-2,6-Diaminoheptanedioate + 2-Oxoglutarate <=> 2,3,4,5-Tetrahydrodipicolinate + L-Glutamate + H2O (R07613, EC 2.6.1.83). Catalysed by LL-diaminopimelate aminotransferase: OW255_04435, OW255_14410.
6. LL-2,6-Diaminoheptanedioate <=> meso-2,6-Diaminoheptanedioate (R02735, EC 5.1.1.7). Catalysed by diaminopimelate epimerase: dapF (OW255_14415), dapF (OW255_14490).
7. meso-2,6-Diaminoheptanedioate <=> L-Lysine. meso-2,6-Diaminoheptanedioate <=> L-Lysine + CO2 (R00451, EC 4.1.1.20). Catalysed by diaminopimelate decarboxylase: OW255_03675.

[Reaction sequence 4]
1. Chorismate <=> Anthranilate. Chorismate + Ammonia <=> Anthranilate + Pyruvate + H2O (R00985, EC 4.1.3.27). Catalysed by anthranilate synthase component I: OW255_03920; anthranilate synthase component II: OW255_03915. Alternatively: Chorismate + L-Glutamine <=> Anthranilate + Pyruvate + L-Glutamate (R00986, EC 4.1.3.27). Catalysed by anthranilate synthase component I: OW255_03920; anthranilate synthase component II: OW255_03915.
2. Anthranilate <=> N-(5-Phospho-D-ribosyl)anthranilate. N-(5-Phospho-D-ribosyl)anthranilate + Diphosphate <=> Anthranilate + 5-Phospho-alpha-D-ribose 1-diphosphate (R01073, EC 2.4.2.18). Catalysed by anthranilate phosphoribosyltransferase: trpD (OW255_03910).
3. N-(5-Phospho-D-ribosyl)anthranilate <=> 1-(2-Carboxyphenylamino)-1-deoxy-D-ribulose 5-phosphate (R03509, EC 5.3.1.24). Catalysed by phosphoribosylanthranilate isomerase: OW255_03900.
4. 1-(2-Carboxyphenylamino)-1-deoxy-D-ribulose 5-phosphate <=> Indoleglycerol phosphate. 1-(2-Carboxyphenylamino)-1-deoxy-D-ribulose 5-phosphate <=> Indoleglycerol phosphate + CO2 + H2O (R03508, EC 4.1.1.48). Catalysed by indole-3-glycerol phosphate synthase: trpC (OW255_03905).
5. Indoleglycerol phosphate <=> L-Tryptophan. L-Serine + Indoleglycerol phosphate <=> L-Tryptophan + D-Glyceraldehyde 3-phosphate + H2O (R02722, EC 4.2.1.20). Catalysed by tryptophan synthase alpha chain: trpA (OW255_03890); tryptophan synthase beta chain: trpB (OW255_03895).

[Reaction sequence 5]
1. 3-Methyl-2-oxobutanoic acid + Acetyl-CoA <=> alpha-Isopropylmalate. alpha-Isopropylmalate + CoA <=> Acetyl-CoA + 3-Methyl-2-oxobutanoic acid + H2O (R01213, EC 2.3.3.13). Catalysed by 2-isopropylmalate synthase: leuA (OW255_02970).
2. alpha-Isopropylmalate <=> (2R,3S)-3-Isopropylmalate. alpha-Isopropylmalate <=> 2-Isopropylmaleate + H2O (R03968, EC 4.2.1.33). Catalysed by 3-isopropylmalate/(R)-2-methylmalate dehydratase large subunit: leuC (OW255_09910); 3-isopropylmalate/(R)-2-methylmalate dehydratase small subunit: leuD (OW255_09915). Then: (2R,3S)-3-Isopropylmalate <=> 2-Isopropylmaleate + H2O (R04001, EC 4.2.1.33). Catalysed by 3-isopropylmalate/(R)-2-methylmalate dehydratase large subunit: leuC; 3-isopropylmalate/(R)-2-methylmalate dehydratase small subunit: leuD.
3. (2R,3S)-3-Isopropylmalate => 4-Methyl-2-oxopentanoate. (2R,3S)-3-Isopropylmalate + NAD+ <=> (2S)-2-Isopropyl-3-oxosuccinate + NADH + H+ (R04426, EC 1.1.1.85). Catalysed by 3-isopropylmalate dehydrogenase: leuB (OW255_17785). Then: 4-Methyl-2-oxopentanoate + CO2 <=> (2S)-2-Isopropyl-3-oxosuccinate (R01652). Non-enzymatic.

[Reaction sequence 6]
1. D-Glucose 1-phosphate <=> dTDP-glucose. dTTP + D-Glucose 1-phosphate <=> Diphosphate + dTDP-glucose (R02328, EC 2.7.7.24). Catalysed by glucose-1-phosphate thymidylyltransferase: OW255_07020, rfbA (OW255_18775).
2. dTDP-glucose <=> dTDP-4-oxo-6-deoxy-D-glucose. dTDP-glucose <=> dTDP-4-oxo-6-deoxy-D-glucose + H2O (R06513, EC 4.2.1.46). Catalysed by dTDP-glucose 4,6-dehydratase: rfbB (OW255_07110), rfbB (OW255_18770).
3. dTDP-4-oxo-6-deoxy-D-glucose <=> dTDP-4-dehydro-beta-L-rhamnose (R06514, EC 5.1.3.13). Catalysed by dTDP-4-dehydrorhamnose 3,5-epimerase: rfbC (OW255_03100).
4. dTDP-4-dehydro-beta-L-rhamnose <=> dTDP-L-rhamnose. dTDP-L-rhamnose + NADP+ <=> dTDP-4-dehydro-beta-L-rhamnose + NADPH + H+ (R02777, EC 1.1.1.133). Catalysed by dTDP-4-dehydrorhamnose reductase: rfbD (OW255_18765).

[Reaction sequence 7]
1. Dimethylallyl diphosphate + Isopentenyl diphosphate <=> Geranyl diphosphate. Dimethylallyl diphosphate + Isopentenyl diphosphate <=> Diphosphate + Geranyl diphosphate (R01658, EC 2.5.1.1). Catalysed by geranylgeranyl diphosphate synthase, type II: OW255_16195.
2. Geranyl diphosphate + Isopentenyl diphosphate <=> trans,trans-Farnesyl diphosphate. Geranyl diphosphate + Isopentenyl diphosphate <=> Diphosphate + trans,trans-Farnesyl diphosphate (R02003, EC 2.5.1.10). Catalysed by geranylgeranyl diphosphate synthase, type II: OW255_16195.
3. trans,trans-Farnesyl diphosphate + Isopentenyl diphosphate <=> Geranylgeranyl diphosphate. trans,trans-Farnesyl diphosphate + Isopentenyl diphosphate <=> Diphosphate + Geranylgeranyl diphosphate (R02061, EC 2.5.1.29). Catalysed by geranylgeranyl diphosphate synthase, type II: OW255_16195.

[Reaction sequence 8]
1. L-Serine <=> O-Acetyl-L-serine. L-Serine + Acetyl-CoA <=> O-Acetyl-L-serine + CoA (R00586, EC 2.3.1.30). Catalysed by serine O-acetyltransferase: cysE (OW255_18870).
2. O-Acetyl-L-serine + Hydrogen sulfide <=> L-Cysteine. O-Acetyl-L-serine + Hydrogen sulfide <=> L-Cysteine + Acetate (R00897, EC 2.5.1.47). Catalysed by cysteine synthase: cysK (OW255_06160), cysK (OW255_08295), cysK (OW255_09715), OW255_09875.

[Reaction sequence 9 (genes listed for only part of it)]
1. 5-Phospho-alpha-D-ribose 1-diphosphate <=> 1-(5-Phospho-D-ribosyl)-ATP. 1-(5-Phospho-D-ribosyl)-ATP + Diphosphate <=> ATP + 5-Phospho-alpha-D-ribose 1-diphosphate (R01071, EC 2.4.2.17). Catalysed by ATP phosphoribosyltransferase: hisG (OW255_11195); ATP phosphoribosyltransferase regulatory subunit: hisZ (OW255_11200).
2. 1-(5-Phospho-D-ribosyl)-ATP <=> Phosphoribosyl-AMP. Reaction R04035. No gene is listed for this step.
3. Phosphoribosyl-AMP <=> 5-(5-Phospho-D-ribosylaminoformimino)-1-(5-phosphoribosyl)-imidazole-4-carboxamide. Reaction R04037. No gene is listed for this step.
4. 5-(5-Phospho-D-ribosylaminoformimino)-1-(5-phosphoribosyl)-imidazole-4-carboxamide <=> N-(5'-Phospho-D-1'-ribulosylformimino)-5-amino-1-(5''-phospho-D-ribosyl)-4-imidazolecarboxamide (R04640, EC 5.3.1.16). Catalysed by phosphoribosylformimino-5-aminoimidazole carboxamide ribotide isomerase: hisA (OW255_11180).
5. N-(5'-Phospho-D-1'-ribulosylformimino)-5-amino-1-(5''-phospho-D-ribosyl)-4-imidazolecarboxamide <=> D-erythro-1-(Imidazol-4-yl)glycerol 3-phosphate. N-(5'-Phospho-D-1'-ribulosylformimino)-5-amino-1-(5''-phospho-D-ribosyl)-4-imidazolecarboxamide + L-Glutamine <=> D-erythro-1-(Imidazol-4-yl)glycerol 3-phosphate + 1-(5'-Phosphoribosyl)-5-amino-4-imidazolecarboxamide + L-Glutamate (R04558, EC 4.3.2.10). Catalysed by imidazole glycerol-phosphate synthase subunit HisF: hisF (OW255_17305); imidazole glycerol-phosphate synthase subunit HisH: hisH (OW255_17310).
6. D-erythro-1-(Imidazol-4-yl)glycerol 3-phosphate <=> 3-(Imidazol-4-yl)-2-oxopropyl phosphate. D-erythro-1-(Imidazol-4-yl)glycerol 3-phosphate <=> 3-(Imidazol-4-yl)-2-oxopropyl phosphate + H2O (R03457, EC 4.2.1.19). Catalysed by imidazoleglycerol-phosphate dehydratase: hisB (OW255_11185).
7. 3-(Imidazol-4-yl)-2-oxopropyl phosphate <=> L-Histidinol phosphate. L-Histidinol phosphate + 2-Oxoglutarate <=> 3-(Imidazol-4-yl)-2-oxopropyl phosphate + L-Glutamate (R03243, EC 2.6.1.9). Catalysed by histidinol-phosphate aminotransferase: hisC (OW255_14475).
8. L-Histidinol phosphate <=> L-Histidinol. L-Histidinol phosphate + H2O <=> L-Histidinol + Orthophosphate (R03013, EC 3.1.3.15). Catalysed by histidinol-phosphatase (PHP family): OW255_16570.
9. L-Histidinol <=> L-Histidinal. L-Histidinol + NAD+ <=> L-Histidinal + NADH + H+ (R03012, EC 1.1.1.23). Catalysed by histidinol dehydrogenase: hisD (OW255_11190).
10. L-Histidinal <=> L-Histidine. L-Histidinal + H2O + NAD+ <=> L-Histidine + NADH + H+ (R01163, EC 1.1.1.23). Catalysed by histidinol dehydrogenase: hisD.

[Reaction sequence 10 (genes listed for only part of it)]
1. Phosphoenolpyruvate + D-Erythrose 4-phosphate <=> 2-Dehydro-3-deoxy-D-arabino-heptonate 7-phosphate. Phosphoenolpyruvate + D-Erythrose 4-phosphate + H2O <=> 2-Dehydro-3-deoxy-D-arabino-heptonate 7-phosphate + Orthophosphate (R01826, EC 2.5.1.54). Catalysed by 3-deoxy-7-phosphoheptulonate synthase: OW255_17290; 3-deoxy-7-phosphoheptulonate synthase: aroF (OW255_12475).
2. 2-Dehydro-3-deoxy-D-arabino-heptonate 7-phosphate <=> 3-Dehydroquinate. 2-Dehydro-3-deoxy-D-arabino-heptonate 7-phosphate <=> 3-Dehydroquinate + Orthophosphate (R03083, EC 4.2.3.4). Catalysed by 3-dehydroquinate synthase: aroB (OW255_10750).
3. 3-Dehydroquinate <=> 3-Dehydroshikimate. 3-Dehydroquinate <=> 3-Dehydroshikimate + H2O (R03084, EC 4.2.1.10). Catalysed by 3-dehydroquinate dehydratase II: aroQ (OW255_09235).
4. 3-Dehydroshikimate <=> Shikimate. Reaction R02413. No gene is listed for this step.
5. Shikimate <=> Shikimate 3-phosphate. ATP + Shikimate <=> ADP + Shikimate 3-phosphate (R02412, EC 2.7.1.71). Catalysed by shikimate kinase: OW255_20445.
6. Shikimate 3-phosphate <=> 5-O-(1-Carboxyvinyl)-3-phosphoshikimate. Phosphoenolpyruvate + Shikimate 3-phosphate <=> Orthophosphate + 5-O-(1-Carboxyvinyl)-3-phosphoshikimate (R03460, EC 2.5.1.19). Catalysed by 3-phosphoshikimate 1-carboxyvinyltransferase: aroA (OW255_12485).
7. 5-O-(1-Carboxyvinyl)-3-phosphoshikimate <=> Chorismate. 5-O-(1-Carboxyvinyl)-3-phosphoshikimate <=> Chorismate + Orthophosphate (R01714, EC 4.2.3.5). Catalysed by chorismate synthase: aroC (OW255_02875).

[Reaction sequence 11 (genes listed for only part of it)]
1. GTP <=> 2,5-Diamino-6-(5-phospho-D-ribosylamino)pyrimidin-4(3H)-one. GTP + 4 H2O <=> Formate + 2,5-Diamino-6-(5-phospho-D-ribosylamino)pyrimidin-4(3H)-one + 2 Orthophosphate (R00425, EC 3.5.4.25). Catalysed by 3,4-dihydroxy 2-butanone 4-phosphate synthase / GTP cyclohydrolase II: OW255_12060.
2. 2,5-Diamino-6-(5-phospho-D-ribosylamino)pyrimidin-4(3H)-one <=> 5-Amino-6-(5'-phosphoribosylamino)uracil. 2,5-Diamino-6-(5-phospho-D-ribosylamino)pyrimidin-4(3H)-one + H2O <=> 5-Amino-6-(5'-phosphoribosylamino)uracil + Ammonia (R03459, EC 3.5.4.26). Catalysed by diaminohydroxyphosphoribosylaminopyrimidine deaminase / 5-amino-6-(5-phosphoribosylamino)uracil reductase: ribD (OW255_12070).
3. 5-Amino-6-(5'-phosphoribosylamino)uracil <=> 5-Amino-6-(5'-phospho-D-ribitylamino)uracil. 5-Amino-6-(5'-phospho-D-ribitylamino)uracil + NADP+ <=> 5-Amino-6-(5'-phosphoribosylamino)uracil + NADPH + H+ (R03458, EC 1.1.1.193). Catalysed by diaminohydroxyphosphoribosylaminopyrimidine deaminase / 5-amino-6-(5-phosphoribosylamino)uracil reductase: ribD.
4. 5-Amino-6-(5'-phospho-D-ribitylamino)uracil <=> 5-Amino-6-(1-D-ribitylamino)uracil. Reaction R07280. No gene is listed for this step.
5. New starting compound: D-Ribulose 5-phosphate <=> L-3,4-Dihydroxybutan-2-one 4-phosphate. D-Ribulose 5-phosphate <=> L-3,4-Dihydroxybutan-2-one 4-phosphate + Formate (R07281, EC 4.1.99.12). Catalysed by 3,4-dihydroxy 2-butanone 4-phosphate synthase / GTP cyclohydrolase II: OW255_12060.
6. 5-Amino-6-(1-D-ribitylamino)uracil + L-3,4-Dihydroxybutan-2-one 4-phosphate <=> 6,7-Dimethyl-8-(D-ribityl)lumazine. 5-Amino-6-(1-D-ribitylamino)uracil + L-3,4-Dihydroxybutan-2-one 4-phosphate <=> 6,7-Dimethyl-8-(D-ribityl)lumazine + 2 H2O + Orthophosphate (R04457, EC 2.5.1.78). Catalysed by 6,7-dimethyl-8-ribityllumazine synthase: ribE (OW255_12055).
7. 6,7-Dimethyl-8-(D-ribityl)lumazine <=> Riboflavin. 2 6,7-Dimethyl-8-(D-ribityl)lumazine <=> Riboflavin + 5-Amino-6-(1-D-ribitylamino)uracil (R00066, EC 2.5.1.9). Catalysed by riboflavin synthase: OW255_12065.
8. Riboflavin <=> FMN. Reaction R00549. No gene is listed for this step.
9. FMN <=> FAD. Reaction R00161. No gene is listed for this step.

[Reaction sequence 12 (genes listed for only part of it)]
1. L-Aspartate <=> 4-Phospho-L-aspartate. Reaction R00480 (OW255_03405, OW255_05470), as in step 1 of reaction sequence 3.
2. 4-Phospho-L-aspartate <=> L-Aspartate 4-semialdehyde. Reaction R02291 (asd), as in step 2 of reaction sequence 3.
3. L-Aspartate 4-semialdehyde <=> L-Homoserine. L-Homoserine + NAD+ <=> L-Aspartate 4-semialdehyde + NADH + H+ (R01773, EC 1.1.1.3). Catalysed by homoserine dehydrogenase: OW255_03400. Alternatively: L-Homoserine + NADP+ <=> L-Aspartate 4-semialdehyde + NADPH + H+ (R01775, EC 1.1.1.3). Catalysed by homoserine dehydrogenase: OW255_03400.
4. L-Homoserine <=> O-Phospho-L-homoserine. Reaction R01771. No gene is listed for this step.
5. O-Phospho-L-homoserine <=> L-Threonine. O-Phospho-L-homoserine + H2O <=> L-Threonine + Orthophosphate (R01466, EC 4.2.3.1). Catalysed by threonine synthase: thrC (OW255_18480).

[Reaction sequence 13 (genes listed for only part of it)]
1. L-Glutamate <=> L-Glutamyl-tRNA(Glu). tRNA(Glu) + L-Glutamate + ATP <=> L-Glutamyl-tRNA(Glu) + Diphosphate + AMP (R05578, EC 6.1.1.17). Catalysed by glutamyl-tRNA synthetase: gltX (OW255_14255).
2. L-Glutamyl-tRNA(Glu) <=> (S)-4-Amino-5-oxopentanoate. Reaction R04109. No gene is listed for this step.
3. (S)-4-Amino-5-oxopentanoate <=> 5-Aminolevulinate. 5-Aminolevulinate <=> (S)-4-Amino-5-oxopentanoate (R02272, EC 5.4.3.8). Catalysed by glutamate-1-semialdehyde 2,1-aminomutase: hemL (OW255_15795).
4. 5-Aminolevulinate <=> Porphobilinogen. 2 5-Aminolevulinate <=> Porphobilinogen + 2 H2O (R00036, EC 4.2.1.24). Catalysed by porphobilinogen synthase: hemB (OW255_12395).
5. Porphobilinogen <=> Hydroxymethylbilane. 4 Porphobilinogen + H2O <=> Hydroxymethylbilane + 4 Ammonia (R00084, EC 2.5.1.61). Catalysed by hydroxymethylbilane synthase: hemC (OW255_15805).
6. Hydroxymethylbilane <=> Uroporphyrinogen III. Reaction R03165. No gene is listed for this step.
7. Uroporphyrinogen III <=> Coproporphyrinogen III. Reaction R03197. No gene is listed for this step.
8. Coproporphyrinogen III <=> Protoporphyrinogen IX. Reaction R03220 or R06895. No gene is listed for this step.
9. Protoporphyrinogen IX <=> Protoporphyrin. Protoporphyrinogen IX + 3 Quinone <=> Protoporphyrin + 3 Hydroquinone (R09489, EC 1.3.5.3). Catalysed by menaquinone-dependent protoporphyrinogen oxidase: OW255_07265.
10. Protoporphyrin <=> Heme. Reaction R00310. No gene is listed for this step.

[Reaction sequence 14 (genes listed for only part of it)]
1. Ammonia <=> L-Glutamine. ATP + L-Glutamate + Ammonia <=> ADP + Orthophosphate + L-Glutamine (R00253, EC 6.3.1.2). Catalysed by glutamine synthetase: glnA (OW255_14425), OW255_18465.
2. L-Glutamine <=> Carbamoyl phosphate. 2 ATP + L-Glutamine + HCO3- + H2O <=> 2 ADP + Orthophosphate + L-Glutamate + Carbamoyl phosphate (R00575, EC 6.3.5.5). Catalysed by carbamoyl-phosphate synthase large subunit: carB (OW255_14370); carbamoyl-phosphate synthase small subunit: OW255_14375.
3. Carbamoyl phosphate <=> L-Citrulline. Carbamoyl phosphate + L-Ornithine <=> Orthophosphate + L-Citrulline (R01398, EC 2.1.3.3). Catalysed by ornithine carbamoyltransferase: argF (OW255_08560).
4. L-Citrulline <=> N-(L-Arginino)succinate. ATP + L-Citrulline + L-Aspartate <=> AMP + Diphosphate + N-(L-Arginino)succinate (R01954, EC 6.3.4.5). Catalysed by argininosuccinate synthase: OW255_16490.
5. N-(L-Arginino)succinate <=> L-Arginine. N-(L-Arginino)succinate <=> Fumarate + L-Arginine (R01086, EC 4.3.2.1). Catalysed by argininosuccinate lyase: argH (OW255_04700).
6. L-Arginine <=> CO2 + Ammonia. Reaction R13308. No gene is listed for this step.

[Reaction sequence 15 (genes listed for only part of it)]
1. D-Glucose 1-phosphate <=> ADP-glucose. ATP + D-Glucose 1-phosphate <=> Diphosphate + ADP-glucose (R00948, EC 2.7.7.27). Catalysed by glucose-1-phosphate adenylyltransferase: glgD (OW255_20280), OW255_20285.
2. ADP-glucose <=> Amylose. ADP-glucose + Amylose <=> ADP + Amylose (R02421, EC 2.4.1.21). Catalysed by starch synthase: glgA (OW255_16155).
3. Amylose <=> Starch (R02110, EC 2.4.1.18). Catalysed by 1,4-alpha-glucan branching enzyme: glgB (OW255_20255).
4. Starch <=> Maltodextrin. Reaction R11261. No gene is listed for this step.
5. Maltodextrin <=> 1-alpha-D-[(1->4)-alpha-D-Glucosyl](n-1)-alpha-D-glucopyranoside. Reaction R01824. No gene is listed for this step.
6. 1-alpha-D-[(1->4)-alpha-D-Glucosyl](n-1)-alpha-D-glucopyranoside <=> alpha,alpha-Trehalose. Reaction R11256. No gene is listed for this step.

[Further reactions]
- Acetyl-CoA <=> Acetoacetyl-CoA. 2 Acetyl-CoA <=> CoA + Acetoacetyl-CoA (R00238, EC 2.3.1.9). Catalysed by acetyl-CoA C-acetyltransferase: OW255_05415, OW255_07570, OW255_13815.
- trans-Anhydromevalonate 5-phosphate <=> Isopentenyl phosphate. trans-Anhydromevalonate 5-phosphate <=> Isopentenyl phosphate + CO2 (R12895, EC 4.1.1.126). Catalysed by flavin prenyltransferase: OW255_08100, OW255_11120.
- 2-Phosphoglycolate <=> Glycolate. 2-Phosphoglycolate + H2O <=> Glycolate + Orthophosphate (R01334, EC 3.1.3.18). Catalysed by phosphoglycolate phosphatase: OW255_09945.
- Glycine <=> L-Serine. 5,10-Methylenetetrahydrofolate + Glycine + H2O <=> Tetrahydrofolate + L-Serine (R00945, EC 2.1.2.1). Catalysed by glycine hydroxymethyltransferase: OW255_03620.
- 4-Hydroxy-3-polyprenylbenzoate <=> 2-Polyprenylphenol. 2-Polyprenylphenol + CO2 <=> 4-Hydroxy-3-polyprenylbenzoate (R04985, EC 4.1.1.98). Catalysed by flavin prenyltransferase: OW255_08100, OW255_11120.
- D-Fructose 6-phosphate <=> D-Mannose 6-phosphate. D-Mannose 6-phosphate <=> D-Fructose 6-phosphate (R00772, EC 5.3.1.8). Catalysed by mannose-6-phosphate isomerase: OW255_06420.
- Anthraniloyl-CoA <=> 2-Methylquinolin-4-ol. Anthraniloyl-CoA + 2 Malonyl-CoA <=> 2-Methylquinolin-4-ol + 3 CO2 + 3 CoA (R12049, EC 2.3.1.-). Catalysed by acyl carrier protein: acpP (OW255_11410), acpP (OW255_20605).
- Indoleglycerol phosphate <=> Indole. Indoleglycerol phosphate <=> Indole + D-Glyceraldehyde 3-phosphate (R02340, EC 4.2.1.20). Catalysed by tryptophan synthase alpha chain: trpA; tryptophan synthase beta chain: trpB.
- L-Methionine <=> S-Adenosyl-L-methionine. Orthophosphate + Diphosphate + S-Adenosyl-L-methionine <=> ATP + L-Methionine + H2O (R00177, EC 2.5.1.6). Catalysed by S-adenosylmethionine synthetase: metK (OW255_01215), metK (OW255_01860).
- Acetyl-CoA + Oxaloacetate <=> Citrate. Citrate + CoA <=> Acetyl-CoA + H2O + Oxaloacetate (R00351, EC 2.3.3.1). Catalysed by citrate synthase: OW255_10300.
- Citrate <=> cis-Aconitate. Citrate <=> cis-Aconitate + H2O (R01325, EC 4.2.1.3). Catalysed by aconitate hydratase: OW255_05640, OW255_10295, OW255_15405, OW255_17800.
- cis-Aconitate <=> Isocitrate. Isocitrate <=> cis-Aconitate + H2O (R01900, EC 4.2.1.3). Catalysed by aconitate hydratase: OW255_05640, OW255_10295, OW255_15405, OW255_17800.
- 2-Dehydropantoate <=> (R)-Pantoate. (R)-Pantoate + NADP+ <=> 2-Dehydropantoate + NADPH + H+ (R02472, EC 1.1.1.169). Catalysed by 2-dehydropantoate 2-reductase: OW255_06690.
- Chorismate <=> Prephenate (R01715, EC 5.4.99.5). Catalysed by chorismate mutase: OW255_03395.
- Phenylpyruvate <=> L-Phenylalanine. L-Phenylalanine + 2-Oxoglutarate <=> Phenylpyruvate + L-Glutamate (R00694, EC 2.6.1.1, 2.6.1.9). Catalysed by histidinol-phosphate aminotransferase: hisC; aspartate aminotransferase: OW255_14480.
- Fe-coproporphyrin III <=> Heme. Fe-coproporphyrin III + 2 S-Adenosyl-L-methionine <=> Heme + 2 CO2 + 2 5'-Deoxyadenosine + 2 L-Methionine (R12002, EC 1.3.98.6). Catalysed by AdoMet-dependent heme synthase: nirJ2 (OW255_13225).
- trans,trans-Farnesyl diphosphate <=> di-trans,poly-cis-Undecaprenyl diphosphate. trans,trans-Farnesyl diphosphate + 8 Isopentenyl diphosphate <=> di-trans,poly-cis-Undecaprenyl diphosphate + 8 Diphosphate (R06447, EC 2.5.1.31). Catalysed by undecaprenyl diphosphate synthase: OW255_05245, OW255_11835.
- Acyl-carrier protein + Malonyl-CoA <=> Malonyl-[acyl-carrier protein]. Malonyl-CoA + Acyl-carrier protein <=> CoA + Malonyl-[acyl-carrier protein] (R01626, EC 2.3.1.39). Catalysed by [acyl-carrier-protein] S-malonyltransferase: fabD (OW255_20595).
- Acetyl-CoA <=> Malonyl-CoA. ATP + Acetyl-CoA + HCO3- <=> ADP + Orthophosphate + Malonyl-CoA (R00742, EC 6.4.1.2). Catalysed by acetyl-CoA carboxylase, biotin carboxylase subunit: OW255_20570; acetyl-CoA carboxylase biotin carboxyl carrier protein: accB (OW255_20580).

This pathway is Biosynthesis of secondary metabolites - Lacrimispora xylanolytica.
KEGG pathway lxa01110
Class: Pathway map
